Methionine and cysteine metabolism in Lactobacillus helveticus DSM 20075
Subsystem of AGORA 1.03 Lactobacillus helveticus DSM 20075, a genome-scale metabolic model of Lactobacillus helveticus DSM 20075. It holds 15 reactions and 14 genes.

- L-homoserine + Succinyl-CoA -> CoA + O-Succinyl-L-homoserine in the cytosol. homoserine O-succinyltransferase (EC 2.3.1.46), encoded by 585520.4.peg.1564.
- Acetyl-CoA + L-serine -> O-Acetyl-L-serine + CoA in the cytosol. Serine acetyltransferase (EC 2.3.1.30), encoded by 585520.4.peg.1160 or 585520.4.peg.1901 or 585520.4.peg.996.
- O-Acetyl-L-serine + Hydrogen sulfide -> acetate + L-cysteine + H+ in the cytosol. cysteine synthase (EC 2.5.1.47, 2.5.1.65), encoded by 585520.4.peg.1565 or 585520.4.peg.1899.
- O-Acetyl-L-serine + Reduced thioredoxin + thiosulfate(2-) <-> acetate + L-cysteine + H+ + Sulfite + Oxidized thioredoxin in the cytosol. cysteine synthase (Thiosulfate), encoded by 585520.4.peg.1565 or 585520.4.peg.1899.
- L-cysteine + H2O -> Hydrogen sulfide + Ammonium + pyruvate in the cytosol. Cysteine Desulfhydrase (EC 4.4.1.1, 4.4.1.28, 4.4.1.8), encoded by 585520.4.peg.1900.
- 2-keto-4-methylthiobutyrate + L-glutamate(1-) -> 2-Oxoglutarate + L-methionine in the cytosol. 2-keto-4-methylthiobutyrate transamination (EC 2.6.1.5, 2.6.1.57), encoded by 585520.4.peg.1093.
- ATP + H2O + L-methionine -> S-Adenosyl-L-methionine + phosphate + Diphosphate in the cytosol. Methionine Adenosyltransferase (EC 2.5.1.6), encoded by 585520.4.peg.1289.
- 5 Methyltetrahydropteroyltri L glutamate + S-Adenosyl-L-homocysteine + H+ <-> S-Adenosyl-L-methionine + Tetrahydropteroyltri L glutamate in the cytosol. Methyltransferase, encoded by 585520.4.peg.216.
- S-Adenosyl-L-methionine + L-homocysteine -> S-Adenosyl-L-homocysteine + H+ + L-methionine in the cytosol. homocysteine S-methyltransferase (EC 2.1.1, 2.1.1.10), encoded by 585520.4.peg.1048.
- S-Adenosyl-L-homocysteine + H2O <-> Adenosine + L-homocysteine in the cytosol. Adenosylhomocysteinase, encoded by 585520.4.peg.1019.
- L-homocysteine + L-serine -> L-cystathionine + H2O in the cytosol. Cystathionine Beta-Synthase (EC 4.2.1.22), encoded by 585520.4.peg.1899.
- L-cystathionine + H2O -> 2-Oxobutanoate + L-cysteine + Ammonium in the cytosol. Cystathionine G-Lyase (EC 4.4.1.1), encoded by 585520.4.peg.1900.
- 5 Methyltetrahydropteroyltri L glutamate + L-homocysteine -> L-methionine + Tetrahydropteroyltri L glutamate in the cytosol. 5 methyltetrahydropteroyltriglutamate homocysteine S methyltransferase, encoded by 585520.4.peg.216.
- S-Adenosyl-L-homocysteine + H2O <-> Adenine + S-Ribosyl-L-homocysteine in the cytosol. S-adenosylhomocysteine nucleosidase reversible (EC 3.2.2.9), encoded by 585520.4.peg.1673.
- S-Ribosyl-L-homocysteine -> 4,5-dihydroxy-2,3-pentanedione + L-homocysteine in the cytosol. S-ribosylhomocysteine cleavage enzyme (EC 4.4.1.21), encoded by 585520.4.peg.217.

Genes: 585520.4.peg.216, 585520.4.peg.1019, 585520.4.peg.1673, 585520.4.peg.1900, 585520.4.peg.1565, 585520.4.peg.1899, 585520.4.peg.1048, 585520.4.peg.1564, 585520.4.peg.1289, 585520.4.peg.217, 585520.4.peg.1160, 585520.4.peg.1901, 585520.4.peg.996, 585520.4.peg.1093